One subsystem of Model Exported from COBRA Toolbox (emilpaulitz/PCM), a genome-scale metabolic model of Arabidopsis thaliana: 10 reactions and 11 genes.

- Diphosphate, Pyrophosphate + 1-(5-Phospho-D-ribosyl)-ATP <=> Adenosine 5-triphosphate + 6 H+, proton + 5-Phosphoribosyl 1-pyrophosphate in the chloroplast. 1-(5-phospho-D-ribosyl)-ATP:diphosphate phospho-alpha-D-ribosyl-transferase (EC 2.4.2.17), no gene assigned.
- NAD+ + L-histidinol <=> NADH + H+, proton + L-histidinal in the chloroplast. L-histidinol:NAD+ oxidoreductase (EC 1.1.1.23), encoded by H0E87_000189 or lcl_JACEGQ020000011.1_prot_KAH8494831.1_1582.
- alpha-Ketoglutarate, 2-Oxoglutarate + H+, proton + L-Histidinol phosphate <=> Glutamate + 3-(Imidazol-4-yl)-2-oxopropyl phosphate in the chloroplast. 5-Amino-2-oxopentanoate:2-oxoglutarate aminotransferase (EC 2.6.1.9), encoded by H0E87_022514 or H0E87_022643.
- H2O, water + NAD+ + L-histidinal => NADH + H+, proton + L-Histidine in the chloroplast. L-histidinal:NAD+ oxidoreductase (EC 1.1.1.23), encoded by H0E87_000189 or lcl_JACEGQ020000011.1_prot_KAH8494831.1_1582.
- H2O, water + L-Histidinol phosphate => Orthophosphate + 2 H+, proton + L-histidinol in the chloroplast. L-histidinol-phosphate phosphohydrolase (EC 3.1.3.15), no gene assigned.
- D-erythro-1-(Imidazol-4-yl)glycerol 3-phosphate => H2O, water + 3-(Imidazol-4-yl)-2-oxopropyl phosphate in the chloroplast. D-erythro-1-(Imidazol-4-yl)glycerol 3-phosphate hydro-lyase (EC 4.2.1.19), encoded by H0E87_018819 or lcl_JACEGQ020000010.1_prot_KAH8495775.1_867.
- H2O, water + 1-(5-Phospho-D-ribosyl)-ATP => Diphosphate, Pyrophosphate + 3 H+, proton + Phosphoribosyl-AMP in the chloroplast. Phosphoribosyl-ATP pyrophosphohydrolase (EC 3.6.1.31), no gene assigned.
- H2O, water + Phosphoribosyl-AMP => 5-(5-Phospho-D-ribosylaminoformimino)-1-(5-phosphoribosyl)-imidazole-4-carboxamide in the chloroplast. 1-(5-phospho-D-ribosyl)-AMP 1,6-hydrolase (EC 3.5.4.19), no gene assigned.
- 5-(5-Phospho-D-ribosylaminoformimino)-1-(5-phosphoribosyl)-imidazole-4-carboxamide => N-(5'-Phospho-D-1'-ribulosylformimino)-5-amino-1-(5''-phospho-D-ribosyl)-4-imidazolecarboxamide in the chloroplast. N-(5'-phospho-D-ribosylformimino)-5-amino-1- (5''-phospho-D-ribosyl)-4-imidazolecarboxamide ketol-isomerase; (EC 5.3.1.16), encoded by H0E87_008786 or H0E87_027853 or lcl_JACEGQ020000004.1_prot_KAH8511352.1_1526 or lcl_JACEGQ020000004.1_prot_KAH8511353.1_1527 or lcl_JACEGQ020000017.1_prot_KAH8483233.1_311.
- Glutamine + N-(5'-Phospho-D-1'-ribulosylformimino)-5-amino-1-(5''-phospho-D-ribosyl)-4-imidazolecarboxamide => Glutamate + 3 H+, proton + D-erythro-1-(Imidazol-4-yl)glycerol 3-phosphate + 5-amino-1-(5-phospho-D-ribosyl)imidazole-4-carboxamide in the chloroplast. 5-[(5-phospho-1-deoxy-D-ribulos-1-ylamino)methylideneamino]-1-(5-phospho-beta-D-ribosyl)imidazole-4-carboxamide D-erythro-1-(imidazol-4-yl)glycerol 3-phosphate-lyase (L-glutamine-hydrolysing; 5-amino-1-(5-phospho-beta-D-ribosyl)imidazole-4-carboxamide-forming) (EC 4.3.2.10), no gene assigned.

Genes: H0E87_000189, lcl_JACEGQ020000011.1_prot_KAH8494831.1_1582, H0E87_022514, H0E87_022643, H0E87_018819, lcl_JACEGQ020000010.1_prot_KAH8495775.1_867, H0E87_008786, H0E87_027853, lcl_JACEGQ020000004.1_prot_KAH8511352.1_1526, lcl_JACEGQ020000004.1_prot_KAH8511353.1_1527, lcl_JACEGQ020000017.1_prot_KAH8483233.1_311

Subsystem: MetaCyc:L-histidine biosynthesis